Propanoate metabolism - Bacillus cereus AH187
KEGG pathway bcr00640
Organism: Bacillus cereus AH187 (Prokaryotes > Bacteria > Bacilli > Bacillus)
Projected from a reference pathway through KEGG orthologs, so not all of it need apply to this organism.
Only part of this genome's gene assignments is listed here.
Class: Metabolism > Carbohydrate metabolism

[Reactions]
* Propanoyl-CoA <=> Propenoyl-CoA. Electron-transferring flavoprotein + Propanoyl-CoA <=> Reduced electron-transferring flavoprotein + Propenoyl-CoA (R04432, EC 1.3.8.1). Catalysed by butyryl-CoA dehydrogenase: BCAH187_A5519.
* 3-Oxopropanoate => Acetyl-CoA. 3-Oxopropanoate + CoA + NAD+ <=> Acetyl-CoA + CO2 + NADH + H+ (R00705, EC 1.2.1.18, 1.2.1.27). Catalysed by malonate-semialdehyde dehydrogenase (acetylating) / methylmalonate-semialdehyde dehydrogenase: mmsA1 (BCAH187_A2455).
* 3-Oxopropanoate => Acetyl-CoA. 3-Oxopropanoate + CoA + NADP+ <=> Acetyl-CoA + CO2 + NADPH + H+ (R00706, EC 1.2.1.18). Catalysed by malonate-semialdehyde dehydrogenase (acetylating) / methylmalonate-semialdehyde dehydrogenase: mmsA1.
* (S)-Methylmalonyl-CoA <=> (R)-Methylmalonyl-CoA. (R)-Methylmalonyl-CoA <=> (S)-Methylmalonyl-CoA (R02765, EC 5.1.99.1). Catalysed by methylmalonyl-CoA/ethylmalonyl-CoA epimerase: BCAH187_A2017.
* Oxaloacetate + Propanoyl-CoA <=> 2-Methylcitrate. 2-Methylcitrate + CoA <=> Propanoyl-CoA + Oxaloacetate + H2O (R00931, EC 2.3.3.5). Catalysed by 2-methylcitrate synthase: citZ (BCAH187_A4720).
* 2-Methylcitrate => (Z)-But-2-ene-1,2,3-tricarboxylate. 2-Methylcitrate <=> (Z)-But-2-ene-1,2,3-tricarboxylate + H2O (R04424, EC 4.2.1.79). Catalysed by 2-methylcitrate dehydratase: mmgE (BCAH187_A2451).
* (Z)-But-2-ene-1,2,3-tricarboxylate <=> (2S,3R)-3-Hydroxybutane-1,2,3-tricarboxylate. (2S,3R)-3-Hydroxybutane-1,2,3-tricarboxylate <=> (Z)-But-2-ene-1,2,3-tricarboxylate + H2O (R04425, EC 4.2.1.99). Catalysed by aconitate hydratase A / 2-methylisocitrate dehydratase: acnA (BCAH187_A3640).
* (2S,3R)-3-Hydroxybutane-1,2,3-tricarboxylate <=> Succinate. (2S,3R)-3-Hydroxybutane-1,2,3-tricarboxylate <=> Pyruvate + Succinate (R00409, EC 4.1.3.30). Catalysed by isocitrate/methylisocitrate lyase: aceA (BCAH187_A1287); methylisocitrate lyase: prpB (BCAH187_A2452).
* Propanoyl-CoA <=> Propionyladenylate. Propionyladenylate + CoA <=> AMP + Propanoyl-CoA (R00926, EC 6.2.1.1). Catalysed by acetyl-CoA synthetase: BCAH187_A2609, BCAH187_A4780, acsA (BCAH187_A4797).
* Propionyladenylate <=> Propanoate. ATP + Propanoate <=> Diphosphate + Propionyladenylate (R01354, EC 6.2.1.1). Catalysed by acetyl-CoA synthetase: BCAH187_A2609, BCAH187_A4780, acsA.
* Propanoyl phosphate <=> Propanoyl-CoA. Propanoyl-CoA + Orthophosphate <=> Propanoyl phosphate + CoA (R00921, EC 2.3.1.8). Catalysed by phosphate acetyltransferase: pta (BCAH187_A5566).
* 2-Oxobutanoate <=> Propanoyl-CoA. 2-Oxobutanoate + CoA <=> Propanoyl-CoA + Formate (R06987, EC 2.3.1.54). Catalysed by formate C-acetyltransferase: pfl (BCAH187_A0565).
* Thiamin diphosphate + 2-Oxobutanoate => 2-(alpha-Hydroxypropyl)thiamine diphosphate. 2-Oxobutanoate + Thiamin diphosphate <=> 2-(alpha-Hydroxypropyl)thiamine diphosphate + CO2 (R10996, EC 1.2.4.4). Catalysed by 2-oxoisovalerate dehydrogenase E1 component subunit alpha: bfmbAa (BCAH187_A4292); 2-oxoisovalerate dehydrogenase E1 component subunit beta: bfmbAb (BCAH187_A4291).
* 2-(alpha-Hydroxypropyl)thiamine diphosphate + Enzyme N6-(lipoyl)lysine <=> Enzyme N6-(S-propyldihydrolipoyl)lysine + Thiamin diphosphate (R10997, EC 1.2.4.4). Catalysed by 2-oxoisovalerate dehydrogenase E1 component subunit alpha: bfmbAa; 2-oxoisovalerate dehydrogenase E1 component subunit beta: bfmbAb.
* Enzyme N6-(S-propyldihydrolipoyl)lysine => Enzyme N6-(dihydrolipoyl)lysine + Propanoyl-CoA. Propanoyl-CoA + Enzyme N6-(dihydrolipoyl)lysine <=> CoA + Enzyme N6-(S-propyldihydrolipoyl)lysine (R10998, EC 2.3.1.168). Catalysed by 2-oxoisovalerate dehydrogenase E2 component (dihydrolipoyl transacylase): bfmbB (BCAH187_A4290).
* Enzyme N6-(dihydrolipoyl)lysine => Enzyme N6-(lipoyl)lysine. Enzyme N6-(dihydrolipoyl)lysine + NAD+ <=> Enzyme N6-(lipoyl)lysine + NADH + H+ (R07618, EC 1.8.1.4). Catalysed by dihydrolipoyl dehydrogenase: acoL (BCAH187_A2822), pdhD (BCAH187_A4088), bfmbC (BCAH187_A4293).
* Propanoate <=> Propanoyl phosphate. ATP + Propanoate <=> ADP + Propanoyl phosphate (R01353, EC 2.7.2.1). Catalysed by acetate kinase: ackA (BCAH187_A4772).
* beta-Alanine <=> 3-Oxopropanoate. beta-Alanine + 2-Oxoglutarate <=> 3-Oxopropanoate + L-Glutamate (R00908, EC 2.6.1.19). Catalysed by 4-aminobutyrate aminotransferase / (S)-3-amino-2-methylpropionate transaminase / 5-aminovalerate transaminase: gabT (BCAH187_A0399).
* Acetyl-CoA => Malonyl-CoA. ATP + Acetyl-CoA + HCO3- <=> ADP + Orthophosphate + Malonyl-CoA (R00742, EC 6.4.1.2). Catalysed by acetyl-CoA carboxylase, biotin carboxylase subunit: BCAH187_A2604, accC (BCAH187_A4314); acetyl-CoA carboxylase carboxyl transferase subunit alpha: accA (BCAH187_A4726); acetyl-CoA carboxylase carboxyl transferase subunit beta: accD (BCAH187_A4727); acetyl-CoA carboxylase biotin carboxyl carrier protein: BCAH187_A2605, accB (BCAH187_A4315).
* (S)-Methylmalonate semialdehyde => Propanoyl-CoA. (S)-Methylmalonate semialdehyde + CoA + NAD+ <=> Propanoyl-CoA + CO2 + NADH + H+ (R00935, EC 1.2.1.27). Catalysed by malonate-semialdehyde dehydrogenase (acetylating) / methylmalonate-semialdehyde dehydrogenase: mmsA1.
* Succinate <=> Succinyl-CoA. ATP + Succinate + CoA <=> ADP + Orthophosphate + Succinyl-CoA (R00405, EC 6.2.1.5). Catalysed by succinyl-CoA synthetase alpha subunit: sucD (BCAH187_A3882); succinyl-CoA synthetase beta subunit: sucC (BCAH187_A3883).
* 2-Hydroxybutanoic acid <=> 2-Oxobutanoate. 2-Hydroxybutanoic acid + NAD+ <=> 2-Oxobutanoate + NADH + H+ (R01000, EC 1.1.1.27). Catalysed by L-lactate dehydrogenase: ldh1 (BCAH187_A2028), ldh2 (BCAH187_A5012), ldh3 (BCAH187_A5142).
* Glycerone phosphate => Methylglyoxal. Glycerone phosphate <=> Methylglyoxal + Orthophosphate (R01016, EC 4.2.3.3). Catalysed by methylglyoxal synthase: mgsA (BCAH187_A1700).
* (S)-Lactaldehyde <=> Methylglyoxal. (S)-Lactaldehyde + NADP+ <=> Methylglyoxal + NADPH + H+ (R02260, EC 1.1.1.283). Catalysed by methylglyoxal/glyoxal reductase: BCAH187_A0239, BCAH187_A3423, BCAH187_A4230, BCAH187_A5223.

[Modules complete in this genome]
* Methylcitrate cycle (M00982)
